One subsystem of KBase model GCF_000008565.1, a genome-scale metabolic model of Deinococcus radiodurans R1 = ATCC 13939 = DSM 20539: 4 reactions and 4 genes.
The model file names no subsystems; reactions are grouped by the subsystem or pathway that their identifiers have in BiGG, VMH, KEGG or MetaCyc, so a group may be only a fragment of its pathway.

- ATP + D-fructose-1-phosphate ⇌ ADP + H+ + D-fructose-1,6-bisphosphate in the cytosol. ATP:D-fructose-1-phosphate 6-phosphotransferase (EC 2.7.1.56), encoded by DR_B0074.
- D-fructose-1-phosphate ⇌ Glycerone-phosphate + D-Glyceraldehyde in the cytosol. D-Fructose 1-phosphate D-glyceraldehyde-3-phosphate-lyase (EC 4.1.2.13), encoded by DR_1589.
- D-mannose-6-phosphate ⇌ D-Mannose1-phosphate in the cytosol. D-Mannose 6-phosphate 1,6-phosphomutase (EC 5.4.2.8), encoded by DR_A0047.
- GDP + D-Mannose1-phosphate ⇌ Phosphate + GDP-mannose in the cytosol. GDP:D-mannose-1-phosphate guanylyltransferase (EC 2.7.7.22), encoded by DR_A0032.

Genes: DR_B0074, DR_1589, DR_A0032, DR_A0047

Subsystem: Fructose and mannose metabolism